A KEGG organism pathway
Organism: Klebsiella pneumoniae subsp. pneumoniae HS11286 (Prokaryotes > Bacteria > Enterobacteria > Klebsiella)
The steps and any description are KEGG's general ones. This genome's genes are matched to them by orthology.

Reactions:
  sn-Glycerol 3-phosphate => 1-Acyl-sn-glycerol 3-phosphate. sn-Glycerol 3-phosphate + Acyl-CoA <=> 1-Acyl-sn-glycerol 3-phosphate + CoA (R00851, EC 2.3.1.15). Catalysed by glycerol-3-phosphate O-acyltransferase: KPHS_02640.
  1-Acyl-sn-glycerol 3-phosphate => Phosphatidate. Phosphatidate + CoA <=> 1-Acyl-sn-glycerol 3-phosphate + Acyl-CoA (R02241, EC 2.3.1.51). Catalysed by 1-acyl-sn-glycerol-3-phosphate acyltransferase: KPHS_45630.
  Glycerol => sn-Glycerol 3-phosphate. ATP + Glycerol <=> ADP + sn-Glycerol 3-phosphate (R00847, EC 2.7.1.30). Catalysed by glycerol kinase: KPHS_14320, KPHS_51770.
  Acyl phosphate + sn-Glycerol 3-phosphate => 1-Acyl-sn-glycerol 3-phosphate. Acyl phosphate + sn-Glycerol 3-phosphate <=> 1-Acyl-sn-glycerol 3-phosphate + Orthophosphate (R12241, EC 2.3.1.275). Catalysed by acyl phosphate:glycerol-3-phosphate acyltransferase: KPHS_45920.
  1,2-Diacyl-sn-glycerol => Phosphatidate. ATP + 1,2-Diacyl-sn-glycerol <=> ADP + Phosphatidate (R02240, EC 2.7.1.107). Catalysed by diacylglycerol kinase (ATP): KPHS_02650.
  Digalactosyl-diacylglycerol => 1,2-Diacyl-3-beta-D-galactosyl-sn-glycerol. Digalactosyl-diacylglycerol + H2O <=> 1,2-Diacyl-3-beta-D-galactosyl-sn-glycerol + D-Galactose (R04470, EC 3.2.1.22). Catalysed by alpha-galactosidase: KPHS_03480; alpha-galactosidase: KPHS_00550.
  Glycerol <=> Glycerone. Glycerol + NAD+ <=> Glycerone + NADH + H+ (R01034, EC 1.1.1.6). Catalysed by glycerol dehydrogenase: KPHS_00940, KPHS_46250.
  Glycerone => Glycerone phosphate. ATP + Glycerone <=> ADP + Glycerone phosphate (R01011, EC 2.7.1.29). Catalysed by glycerone kinase: KPHS_46300.
  Glycerone => Glycerone phosphate. Phosphoenolpyruvate + Glycerone <=> Pyruvate + Glycerone phosphate (R01012, EC 2.7.1.121). Catalysed by phosphoenolpyruvate---glycerone phosphotransferase subunit DhaK: KPHS_46270; phosphoenolpyruvate---glycerone phosphotransferase subunit DhaL: KPHS_46280; phosphoenolpyruvate---glycerone phosphotransferase subunit DhaM: KPHS_46290.
  D-Glyceraldehyde <=> D-Glycerate. D-Glyceraldehyde + NAD+ + H2O <=> D-Glycerate + NADH + H+ (R01752, EC 1.2.1.3). Catalysed by aldehyde dehydrogenase (NAD+): KPHS_40620.
  D-Glycerate => 2-Phospho-D-glycerate. D-Glycerate + ATP <=> 2-Phospho-D-glycerate + ADP (R08572, EC 2.7.1.165). Catalysed by glycerate 2-kinase: KPHS_26290, KPHS_42060, KPHS_46710; glycerate 2-kinase: KPHS_21580.
  Glycerol <=> D-Glyceraldehyde. Glycerol + NADP+ <=> D-Glyceraldehyde + NADPH + H+ (R01041, EC 1.1.1.2). Catalysed by alcohol dehydrogenase (NADP+): KPHS_51910.
  Glycerol => 3-Hydroxypropanal. Glycerol <=> 3-Hydroxypropanal + H2O (R01047, EC 4.2.1.30). Catalysed by glycerol dehydratase large subunit: KPHS_46190; glycerol dehydratase medium subunit: KPHS_46180; glycerol dehydratase small subunit: KPHS_46170.
  3-Hydroxypropanal => Propane-1,3-diol. Propane-1,3-diol + NAD+ <=> 3-Hydroxypropanal + NADH + H+ (R03119, EC 1.1.1.202). Catalysed by 1,3-propanediol dehydrogenase: KPHS_46210.
  Acyl-[acyl-carrier protein] => Acyl phosphate. Acyl-[acyl-carrier protein] + Orthophosphate <=> Acyl phosphate + Acyl-carrier protein (R12240, EC 2.3.1.274). Catalysed by phosphate acyltransferase: KPHS_19670.

Compounds on the reference map, across all species:
UDP-glucose; Acyl-CoA; sn-Glycerol 3-phosphate; D-Glucose 1-phosphate; Glycerone phosphate; Glycerol; Fatty acid; Acyl-[acyl-carrier protein]; Glycerone; 3-Phospho-D-glycerate; D-Glycerate; Phosphatidate; Triacylglycerol; D-Glyceraldehyde; 2-Phospho-D-glycerate; 1,2-Diacyl-sn-glycerol; 1-Acyl-sn-glycerol 3-phosphate; 3-Hydroxypropanal; 1-Acylglycerol; Acyl phosphate; Propane-1,3-diol; 1,2-Diacyl-3-beta-D-galactosyl-sn-glycerol; 3-D-Glucosyl-1,2-diacylglycerol; 2-Acyl-3-O-(beta-D-galactosyl)-sn-glycerol; 1,2-Diacyl-3-[3-(alpha-D-N-acetylneuraminyl)-beta-D-galactosyl]-sn-glycerol; 3-beta-D-Galactosyl-sn-glycerol; Digalactosyl-diacylglycerol; Acyl1-monogalactosyl-diacylglycerol; Diglucosyldiacylglycerol; Glycerophosphoglycoglycerolipid; Lipoteichoic acid; 1,2-Diacyl-3-alpha-D-glucosyl-sn-glycerol; alpha-Kojibiosyldiacylglycerol; UDP-6-sulfoquinovose; Sulfoquinovosyldiacylglycerol; Glycerophosphoglycoglycerolipid; Lipoteichoic acid; 1,2-Diacyl-3-O-[beta-D-galactosyl-(1->6)-beta-D-galactosyl]-sn-glycerol

The pathway described above: Glycerolipid metabolism - Klebsiella pneumoniae subsp. pneumoniae HS11286
KEGG pathway kpm00561
Class: Metabolism > Lipid metabolism

Related pathways:
  Glycolysis / Gluconeogenesis; Fatty acid degradation; Glycerophospholipid metabolism
